Glycerophospholipid metabolism in Spirosoma linguale
Subsystem of 108.0 (lanl/friendlyNets), a genome-scale metabolic model of Spirosoma linguale. It holds 5 reactions and 10 genes.
The model file names no subsystems; reactions are grouped by the subsystem or pathway that their identifiers have in BiGG, VMH, KEGG or MetaCyc, so a group may be only a fragment of its pathway.

reaction | equation | compartment | EC | gene rule | PMID
sn-Glycero-3-phosphocholine glycerophosphohydrolase | Glycerophosphocholine + H2O → Choline + H+ + Glycerol-3-phosphate | cytosol | 3.1.4.2, 3.1.4.46 | ADB37761.1 or ADB41273.1 or ADB42561.1 or ADB36701.1 or ADB41617.1 or ADB39020.1 or ADB38435.1 | -
sn-Glycerol-3-phosphate:NADP+ 2-oxidoreductase | NADP + Glycerol-3-phosphate ⇌ NADPH + H+ + Glycerone-phosphate | cytosol | 1.1.1.94 | ADB37257.1 | -
sn-Glycerol-3-phosphate:NAD+ 2-oxidoreductase | NAD + Glycerol-3-phosphate ⇌ NADH + H+ + Glycerone-phosphate | cytosol | 1.1.1.8, 1.1.1.94 | ADB37257.1 | -
sn-Glycero-3-phosphoethanolamine glycerophosphohydrolase | H2O + Glycerophosphoethanolamine → H+ + Glycerol-3-phosphate + Aminoethanol | cytosol | 3.1.4.2, 3.1.4.46 | ADB37761.1 or ADB41273.1 or ADB42561.1 or ADB36701.1 or ADB41617.1 or ADB39020.1 or ADB38435.1 | -
ethanolamine ammonia-lyase (acetaldehyde-forming) | Aminoethanol → Acetaldehyde + NH3 | cytosol | 4.3.1.7 | ADB37431.1 or ADB37430.1 | -

Genes: ADB37431.1, ADB37430.1, ADB37257.1, ADB37761.1, ADB41273.1, ADB42561.1, ADB36701.1, ADB41617.1, ADB39020.1, ADB38435.1